Membrane Lipid Metabolism in Escherichia coli str. K-12 substr. MG1655
Subsystem of OGlycModel (HelgeMonsson/MasterThesis), a genome-scale metabolic model of Escherichia coli str. K-12 substr. MG1655. It holds 43 reactions and 17 genes.
The model file names no subsystems; reactions are grouped by the subsystem or pathway that their identifiers have in BiGG, VMH, KEGG or MetaCyc, so a group may be only a fragment of its pathway.

1. Acetyl-CoA acyltransferase (hexadecanoyl-CoA), (r)
   3-Oxooctadecanoyl-CoA + Coenzyme A ⇌ Acetyl-CoA + Palmitoyl-CoA (n-C16:0CoA)  (cytosol)
   Genes: fadI or fadA

2. Acetyl-CoA C-acetyltransferase, EC 2.3.1.9
   2 Acetyl-CoA ⇌ Acetoacetyl-CoA + Coenzyme A  (cytosol)
   Genes: atoB or fadI or fadA

3. 3-hydroxyacyl-CoA dehydrogenase (acetoacetyl-CoA), EC 1.1.1.35
   Acetoacetyl-CoA + H+ + Nicotinamide adenine dinucleotide - reduced ⇌ (S)-3-Hydroxybutanoyl-CoA + Nicotinamide adenine dinucleotide  (cytosol)
   Genes: fadB or fadJ

4. 3-hydroxyacyl-CoA dehydratase (3-hydroxybutanoyl-CoA), EC 4.2.1.150, 4.2.1.17, 4.2.1.55
   (S)-3-Hydroxybutanoyl-CoA ⇌ Crotonoyl-CoA + H2O  (cytosol)
   Genes: fadJ or fadB

5. Acyl-CoA dehydrogenase (butanoyl-CoA)
   Crotonoyl-CoA + Flavin adenine dinucleotide reduced → Butanoyl-CoA + Flavin adenine dinucleotide oxidized  (cytosol)
   Genes: ydiO

6. Acetyl-CoA C-acyltransferase (butanoyl-CoA) (r), EC 2.3.1.16, 2.3.1.9
   Acetyl-CoA + Butanoyl-CoA ⇌ 3-Oxohexanoyl-CoA + Coenzyme A  (cytosol)
   Genes: fadI or fadA

7. 3-hydroxyacyl-CoA dehydrogenase (3-oxohexanoyl-CoA), EC 1.1.1.211, 1.1.1.35
   3-Oxohexanoyl-CoA + H+ + Nicotinamide adenine dinucleotide - reduced ⇌ (S)-3-Hydroxyhexanoyl-CoA + Nicotinamide adenine dinucleotide  (cytosol)
   Genes: fadB or fadJ

8. 3-hydroxyacyl-CoA dehydratase (3-hydroxyhexanoyl-CoA), EC 4.2.1.17, 4.2.1.74
   (S)-3-Hydroxyhexanoyl-CoA ⇌ H2O + Trans-Hex-2-enoyl-CoA  (cytosol)
   Genes: fadJ or fadB

9. Acyl-CoA dehydrogenase (hexanoyl-CoA), EC 1.3.99.3
   Flavin adenine dinucleotide oxidized + Hexanoyl-CoA (n-C6:0CoA) ⇌ Flavin adenine dinucleotide reduced + Trans-Hex-2-enoyl-CoA  (cytosol)
   Genes: fadE

10. Acyl-CoA dehydrogenase (butanoyl-CoA), EC 1.3.3.6, 1.3.8.1, 1.3.8.7
   Butanoyl-CoA + Flavin adenine dinucleotide oxidized → Crotonoyl-CoA + Flavin adenine dinucleotide reduced  (cytosol)
   Genes: fadE

11. Acetyl-CoA C-acyltransferase (hexanoyl-CoA) (r), EC 2.3.1.9
   Acetyl-CoA + Hexanoyl-CoA (n-C6:0CoA) ⇌ 3-Oxooctanoyl-CoA + Coenzyme A  (cytosol)
   Genes: fadI or fadA

12. 3-hydroxyacyl-CoA dehydrogenase (3-oxooctanoyl-CoA), EC 1.1.1.211, 1.1.1.35
   3-Oxooctanoyl-CoA + H+ + Nicotinamide adenine dinucleotide - reduced ⇌ (S)-3-Hydroxyoctanoyl-CoA + Nicotinamide adenine dinucleotide  (cytosol)
   Genes: fadB or fadJ

13. 3-hydroxyacyl-CoA dehydratase (3-hydroxyoctanoyl-CoA), EC 4.2.1.17, 4.2.1.74
   (S)-3-Hydroxyoctanoyl-CoA ⇌ H2O + Trans-Oct-2-enoyl-CoA  (cytosol)
   Genes: fadJ or fadB

14. Acyl-CoA dehydrogenase (octanoyl-CoA), EC 1.3.3.6, 1.3.8.7, 1.3.8.8
   Flavin adenine dinucleotide oxidized + Octanoyl-CoA (n-C8:0CoA) ⇌ Flavin adenine dinucleotide reduced + Trans-Oct-2-enoyl-CoA  (cytosol)
   Genes: fadE

15. Acetyl-CoA C-acyltransferase (octanoyl-CoA) (r), EC 2.3.1.16, 2.3.1.9
   Acetyl-CoA + Octanoyl-CoA (n-C8:0CoA) ⇌ 3-Oxodecanoyl-CoA + Coenzyme A  (cytosol)
   Genes: fadI or fadA

16. 3-hydroxyacyl-CoA dehydrogenase (3-oxodecanoyl-CoA), EC 1.1.1.211, 1.1.1.35
   3-Oxodecanoyl-CoA + H+ + Nicotinamide adenine dinucleotide - reduced ⇌ (S)-3-Hydroxydecanoyl-CoA + Nicotinamide adenine dinucleotide  (cytosol)
   Genes: fadB or fadJ

17. 3-hydroxyacyl-CoA dehydratase (3-hydroxydecanoyl-CoA), EC 4.2.1.17, 4.2.1.74
   (S)-3-Hydroxydecanoyl-CoA ⇌ Trans-Dec-2-enoyl-CoA + H2O  (cytosol)
   Genes: fadJ or fadB

18. Acyl-CoA dehydrogenase (decanoyl-CoA), EC 1.3.99.3
   Decanoyl-CoA (n-C10:0CoA) + Flavin adenine dinucleotide oxidized ⇌ Trans-Dec-2-enoyl-CoA + Flavin adenine dinucleotide reduced  (cytosol)
   Genes: fadE

19. Acetyl-CoA C-acyltransferase (decanoyl-CoA) (r), EC 2.3.1.9
   Acetyl-CoA + Decanoyl-CoA (n-C10:0CoA) ⇌ 3-Oxododecanoyl-CoA + Coenzyme A  (cytosol)
   Genes: fadA or fadI

20. 3-hydroxyacyl-CoA dehydrogenase (3-oxododecanoyl-CoA), EC 1.1.1.211, 1.1.1.35
   3-Oxododecanoyl-CoA + H+ + Nicotinamide adenine dinucleotide - reduced ⇌ (S)-3-Hydroxydodecanoyl-CoA + Nicotinamide adenine dinucleotide  (cytosol)
   Genes: fadB or fadJ

21. 3-hydroxyacyl-CoA dehydratase (3-hydroxydodecanoyl-CoA), EC 4.2.1.17, 4.2.1.74
   (S)-3-Hydroxydodecanoyl-CoA ⇌ Trans-Dodec-2-enoyl-CoA + H2O  (cytosol)
   Genes: fadJ or fadB

22. Acyl-CoA dehydrogenase (dodecanoyl-CoA), EC 1.3.3.6, 1.3.8.7, 1.3.8.8
   Dodecanoyl-CoA (n-C12:0CoA) + Flavin adenine dinucleotide oxidized ⇌ Trans-Dodec-2-enoyl-CoA + Flavin adenine dinucleotide reduced  (cytosol)
   Genes: fadE

23. Acetyl-CoA C-acyltransferase (dodecanoyl-CoA) (r), EC 2.3.1.16, 2.3.1.9
   Acetyl-CoA + Dodecanoyl-CoA (n-C12:0CoA) ⇌ 3-Oxotetradecanoyl-CoA + Coenzyme A  (cytosol)
   Genes: fadI or fadA

24. 3-hydroxyacyl-CoA dehydrogenase (3-oxotetradecanoyl-CoA), EC 1.1.1.211, 1.1.1.35
   3-Oxotetradecanoyl-CoA + H+ + Nicotinamide adenine dinucleotide - reduced ⇌ (S)-3-Hydroxytetradecanoyl-CoA + Nicotinamide adenine dinucleotide  (cytosol)
   Genes: fadB or fadJ

25. 3-hydroxyacyl-CoA dehydratase (3-hydroxytetradecanoyl-CoA), EC 4.2.1.17, 4.2.1.74
   (S)-3-Hydroxytetradecanoyl-CoA ⇌ H2O + Trans-Tetradec-2-enoyl-CoA  (cytosol)
   Genes: fadJ or fadB

26. Acyl-CoA dehydrogenase (tetradecanoyl-CoA), EC 1.3.3.6, 1.3.8.7, 1.3.8.8
   Flavin adenine dinucleotide oxidized + Tetradecanoyl-CoA (n-C14:0CoA) ⇌ Flavin adenine dinucleotide reduced + Trans-Tetradec-2-enoyl-CoA  (cytosol)
   Genes: fadE

27. 3-cis-2-trans-enoyl-CoA isomerase, EC 5.3.3.8
   Tetradecenoyl-CoA (n-C14:1CoA) ⇌ Trans-Tetradec-2-enoyl-CoA  (cytosol)
   Genes: fadB

28. Acetyl-CoA C-acyltransferase (tetradecanoyl-CoA) (r), EC 2.3.1.155, 2.3.1.16, 2.3.1.9
   Acetyl-CoA + Tetradecanoyl-CoA (n-C14:0CoA) ⇌ 3-Oxohexadecanoyl-CoA + Coenzyme A  (cytosol)
   Genes: fadI or fadA

29. 3-hydroxyacyl-CoA dehydrogenase (3-oxohexadecanoyl-CoA), EC 1.1.1.211, 1.1.1.35
   3-Oxohexadecanoyl-CoA + H+ + Nicotinamide adenine dinucleotide - reduced ⇌ (S)-3-Hydroxyhexadecanoyl-CoA + Nicotinamide adenine dinucleotide  (cytosol)
   Genes: fadJ or fadB

30. 3-hydroxyacyl-CoA dehydratase (3-hydroxyhexadecanoyl-CoA), EC 4.2.1.17, 4.2.1.74
   (S)-3-Hydroxyhexadecanoyl-CoA ⇌ H2O + Trans-Hexadec-2-enoyl-CoA  (cytosol)
   Genes: fadJ or fadB

31. Acyl-CoA dehydrogenase (hexadecanoyl-CoA), EC 1.3.3.6, 1.3.8.7, 1.3.8.8
   Flavin adenine dinucleotide oxidized + Palmitoyl-CoA (n-C16:0CoA) ⇌ Flavin adenine dinucleotide reduced + Trans-Hexadec-2-enoyl-CoA  (cytosol)
   Genes: fadE

32. 3-cis-2-trans-enoyl-CoA isomerase, EC 5.3.3.8
   Hexadecenoyl-CoA (n-C16:1CoA) ⇌ Trans-Hexadec-2-enoyl-CoA  (cytosol)
   Genes: fadB

33. Acetyl-CoA carboxylase, EC 6.4.1.2
   Acetyl-CoA + ATP + Bicarbonate → ADP + H+ + Malonyl CoA + Phosphate  (cytosol)
   Genes: accD and accB and accC and accA

34. Malonyl-CoA-ACP transacylase, EC 2.3.1.-, 2.3.1.0, 2.3.1.39
   Acyl carrier protein + Malonyl CoA ⇌ Coenzyme A + Malonyl-[acyl-carrier protein]  (cytosol)
   Genes: acpP and fabD

35. Beta-ketoacyl-ACP synthase, EC 2.3.1.-, 2.3.1.179, 2.3.1.180
   Acetyl-ACP + H+ + Malonyl-[acyl-carrier protein] → Acyl carrier protein + Acetoacetyl-ACP + CO2  (cytosol)
   Genes: fabB or fabF

36. Acetyl-CoA ACP transacylase, EC 2.3.1.-, 2.3.1.179, 2.3.1.180
   Acyl carrier protein + Acetyl-CoA ⇌ Acetyl-ACP + Coenzyme A  (cytosol)
   Genes: acpP and fabH

37. Beta-ketoacyl-ACP synthase (2), EC 2.3.1.180
   Acetyl-CoA + H+ + Malonyl-[acyl-carrier protein] → Acetoacetyl-ACP + CO2 + Coenzyme A  (cytosol)
   Genes: fabH

38. Malonyl-ACP decarboxylase, EC 2.3.1, 4.1.1.87
   H+ + Malonyl-[acyl-carrier protein] → Acetyl-ACP + CO2  (cytosol)
   Genes: fabB

39. Acetyl-CoA:oxalate CoA-transferase
   Acetyl-CoA + Oxalate ⇌ Acetate + Oxalyl-CoA  (cytosol)
   Genes: yfdE

40. Acyl-CoA dehydrogenase (octadecanoyl-CoA)
   Flavin adenine dinucleotide oxidized + Stearoyl-CoA (n-C18:0CoA) ⇌ Flavin adenine dinucleotide reduced + Trans-Octadec-2-enoyl-CoA  (cytosol)
   Genes: fadE

41. 3-cis-2-trans-enoyl-CoA isomerase, EC 5.3.3.8
   Octadecenoyl-CoA (n-C18:1CoA) ⇌ Trans-Octadec-2-enoyl-CoA  (cytosol)
   Genes: fadB

42. 3-hydroxyacyl-CoA dehydratase (3-hydroxyoctadecanoyl-CoA), EC 4.2.1.134, 4.2.1.17
   (S)-3-Hydroxyoctadecanoyl-CoA ⇌ H2O + Trans-Octadec-2-enoyl-CoA  (cytosol)
   Genes: fadJ or fadB

43. 3-hydroxyacyl-CoA dehydrogenase (3-oxooctadecanoyl-CoA), peroxisomal, EC 1.1.1.35
   3-Oxooctadecanoyl-CoA + H+ + Nicotinamide adenine dinucleotide - reduced ⇌ (S)-3-Hydroxyoctadecanoyl-CoA + Nicotinamide adenine dinucleotide  (cytosol)
   Genes: fadB or fadJ